Cardiolipin Biosynthesis CL(16:0/22:5(4Z,7Z,10Z,13Z,16Z)/22:6(4Z,7Z,10Z,13Z,16Z,19Z)/22:5(4Z,7Z,10Z,13Z,16Z)) (SMP0077594, PW078610)

Organism: Bos taurus
Category: Metabolic

Summary:
Cardiolipin (CL) is an important component of the inner mitochondrial membrane where it constitutes about 20% of the total lipid composition. It is essential for the optimal function of numerous enzymes that are involved in mitochondrial energy metabolism. (Wikipedia) Cardiolipin biosynthesis occurs mainly in the mitochondria, but there also exists an alternative synthesis route for CDP-diacylglycerol that takes place in the endoplasmic reticulum. This second route may supplement this pathway. All membrane-localized enzymes are coloured dark green in the image. First, dihydroxyacetone phosphate (or glycerone phosphate) from glycolysis is used by the cytosolic enzyme glycerol-3-phosphate dehydrogenase [NAD(+)] to synthesize sn-glycerol 3-phosphate. Second, the mitochondrial outer membrane enzyme glycerol-3-phosphate acyltransferase esterifies an acyl-group to the sn-1 position of sn-glycerol 3-phosphate to form 1-acyl-sn-glycerol 3-phosphate (lysophosphatidic acid or LPA). Third, the enzyme 1-acyl-sn-glycerol-3-phosphate acyltransferase converts LPA into phosphatidic acid (PA or 1,2-diacyl-sn-glycerol 3-phosphate) by esterifying an acyl-group to the sn-2 position of the glycerol backbone. PA is then transferred to the inner mitochondrial membrane to continue cardiolipin synthesis. Fourth, magnesium-dependent phosphatidate cytidylyltransferase catalyzes the conversion of PA into CDP-diacylglycerol. Fifth, CDP-diacylglycerol--glycerol-3-phosphate 3-phosphatidyltransferase synthesizes phosphatidylglycerophosphate (PGP). Sixth, phosphatidylglycerophosphatase and protein-tyrosine phosphatase dephosphorylates PGP to form phosphatidylglycerol (PG). Last, cardiolipin synthase catalyzes the synthesis of cardiolipin by transferring a phosphatidyl group from a second CDP-diacylglycerol to PG. It requires a divalent metal cation cofactor.

Steps:
1. NADH + Dihydroxyacetone phosphate + Hydrogen Ion => NAD + Glycerol 3-phosphate; catalyst: Glycerol-3-phosphate dehydrogenase [NAD(+)], cytoplasmic (GPD1)
2. Palmityl-CoA + Glycerol 3-phosphate => Coenzyme A + LPA(16:0/0:0); catalyst: Dihydroxyacetone phosphate acyltransferase (GNPAT)
3. Osbondoyl-CoA + LPA(16:0/0:0) => Coenzyme A + PA(16:0/22:5(4Z,7Z,10Z,13Z,16Z)); catalyst: 1-acyl-sn-glycerol-3-phosphate acyltransferase delta (AGPAT4)
4. Transport: PA(16:0/22:5(4Z,7Z,10Z,13Z,16Z)) [Mitochondrial Outer Membrane] => PA(16:0/22:5(4Z,7Z,10Z,13Z,16Z)) [Mitochondrial Inner Membrane]
5. PA(16:0/22:5(4Z,7Z,10Z,13Z,16Z)) + Cytidine triphosphate => CDP-DG(16:0/22:5(4Z,7Z,10Z,13Z,16Z)) + Pyrophosphate; catalyst: Phosphatidate cytidylyltransferase 2 (CDS2); EC 2.7.7.41
6. CDP-DG(16:0/22:5(4Z,7Z,10Z,13Z,16Z)) + Glycerol 3-phosphate => Cytidine monophosphate + PGP(16:0/22:5(4Z,7Z,10Z,13Z,16Z)); catalyst: CDP-diacylglycerol--glycerol-3-phosphate 3-phosphatidyltransferase, mitochondrial (PGS1); EC 2.7.8.5
7. Water + PGP(16:0/22:5(4Z,7Z,10Z,13Z,16Z)) => PG(16:0/22:5(4Z,7Z,10Z,13Z,16Z)) + Phosphate; catalyst: Protein tyrosine phosphatase, mitochondrial 1 (PTPMT1)
8. CDP-DG(22:6(4Z,7Z,10Z,13Z,16Z,19Z)/22:5(4Z,7Z,10Z,13Z,16Z)) + PG(16:0/22:5(4Z,7Z,10Z,13Z,16Z)) => Cytidine monophosphate + CL(16:0/22:5(4Z,7Z,10Z,13Z,16Z)/22:6(4Z,7Z,10Z,13Z,16Z,19Z)/22:5(4Z,7Z,10Z,13Z,16Z)); catalyst: CRLS1 protein (CRLS1)

Linked pathways:
Glycolysis via Dihydroxyacetone phosphate

Proteins:
Glycerol-3-phosphate dehydrogenase [NAD(+)], cytoplasmic (GPD1, Q5EA88); Phosphatidate cytidylyltransferase 2 (CDS2, A0JNC1); Dihydroxyacetone phosphate acyltransferase (GNPAT, A4IF87); CDP-diacylglycerol--glycerol-3-phosphate 3-phosphatidyltransferase, mitochondrial (PGS1, Q2KJ28); CRLS1 protein (CRLS1, A5PJS7); Protein tyrosine phosphatase, mitochondrial 1 (PTPMT1, Q2NKZ7); 1-acyl-sn-glycerol-3-phosphate acyltransferase delta (AGPAT4, Q5E9R2)

Metabolites:
CDP-DG(16:0/22:5(4Z,7Z,10Z,13Z,16Z)); CDP-DG(22:6(4Z,7Z,10Z,13Z,16Z,19Z)/22:5(4Z,7Z,10Z,13Z,16Z)); CL(16:0/22:5(4Z,7Z,10Z,13Z,16Z)/22:6(4Z,7Z,10Z,13Z,16Z,19Z)/22:5(4Z,7Z,10Z,13Z,16Z)); Coenzyme A; Cytidine monophosphate; Cytidine triphosphate; Dihydroxyacetone phosphate; Glycerol 3-phosphate; Hydrogen Ion; LPA(16:0/0:0); NAD; NADH; Osbondoyl-CoA; PA(16:0/22:5(4Z,7Z,10Z,13Z,16Z)); PG(16:0/22:5(4Z,7Z,10Z,13Z,16Z)); PGP(16:0/22:5(4Z,7Z,10Z,13Z,16Z)); Palmityl-CoA; Phosphate; Pyrophosphate; Water